One subsystem of reduced_model_ZeLa_P2_Bio146 (LewisLabUCSD/iCHO3K), a genome-scale metabolic model of an organism or community that the file does not name: 24 reactions and 28 genes.

1. Aconitase (half-reaction A, Citrate hydro-lyase), EC 4.2.1.3
   citrate <=> h2o + cis-aconitate  (cytosol)
   Genes: Aco1

2. Aconitase (half-reaction B, Isocitrate hydro-lyase), EC 4.2.1.3
   isocitrate <=> h2o + cis-aconitate  (cytosol)
   Genes: Aco1

3. aconitase, EC 4.2.1.3
   citrate <=> isocitrate  (cytosol)
   Genes: Aco1

4. isocitrate dehydrogenase (NADP), EC 1.1.1.42
   NADP+ + isocitrate <=> H+ + NADPH + oxalatosuccinate(3-)  (cytosol)
   Genes: Idh1 or LOC100761102

5. oxalosuccinate carboxy-lyase, EC 1.1.1.42
   H+ + oxalatosuccinate(3-) <=> 2-oxoglutarate + co2  (cytosol)
   Genes: Idh1 or LOC100761102

6. isocitrate dehydrogenase (NADP)
   NADP+ + isocitrate => 2-oxoglutarate + co2 + NADPH  (cytosol)
   Genes: Idh1 or LOC100761102

7. Citrate Lyase, EC 4.1.3.6
   citrate => oxaloacetate + acetate  (cytosol)

8. malate dehydrogenase, EC 1.1.1.299, 1.1.1.37
   NAD+ + (s)-malate(2-) <=> H+ + NADH + oxaloacetate  (cytosol)
   Genes: Mdh1b or Mdh1

9. fumarase, EC 4.2.1.2
   fumarate + h2o <=> (s)-malate(2-)  (cytosol)
   Genes: Fh

10. Isocitrate dehydrogenase (NADP+), EC 1.1.1.42
   isocitrate + NADP+ => 2-oxoglutarate + co2 + NADPH  (peroxisome)
   Genes: Idh1 or LOC100761102

11. malate dehydrogenase, peroxisomal
   (s)-malate(2-) + NAD+ <=> oxaloacetate + H+ + NADH  (peroxisome)
   Genes: Mdh1b or Mdh1

12. Succinate:Ubiquinone Oxidoreductase
   succinate + ubiquinone-10 => ubiquinol-10 + fumarate  (mitochondrion)
   Genes: Sdha and Sdhb and Sdhc and Sdhd

13. fumarase, mitochondrial, EC 4.2.1.2
   h2o + fumarate <=> (s)-malate(2-)  (mitochondrion)
   Genes: Fh

14. malate dehydrogenase, mitochondrial, EC 1.1.1.299, 1.1.1.37
   NAD+ + (s)-malate(2-) <=> H+ + oxaloacetate + NADH  (mitochondrion)
   Genes: Mdh2

15. citrate synthase, EC 2.3.3.1, 2.3.3.16, 2.3.3.3
   h2o + acetyl-coa + oxaloacetate => CoA + H+ + citrate  (mitochondrion)
   Genes: Cs

16. Aconitase (half-reaction A, Citrate hydro-lyase)
   citrate <=> h2o + cis-aconitate  (mitochondrion)
   Genes: Aco2

17. Aconitase (half-reaction B, Isocitrate hydro-lyase)
   isocitrate <=> h2o + cis-aconitate  (mitochondrion)
   Genes: Aco2

18. Aconitate hydratase, EC 4.2.1.3
   citrate <=> isocitrate  (mitochondrion)
   Genes: Aco2

19. Isocitrate dehydrogenase (NAD+), EC 1.1.1.286, 1.1.1.41
   NAD+ + isocitrate => 2-oxoglutarate + NADH + co2  (mitochondrion)
   Genes: (Idh3a and Idh3b and Idh3g) or LOC100772968

20. 2-oxoglutarate dehydrogenase, EC 1.2.1.52, 1.2.4.2, 1.8.1.4
   CoA + 2-oxoglutarate + NAD+ => NADH + co2 + succinyl-coa  (mitochondrion)
   Genes: (Dld or LOC113833384) and Dlst and (Ogdh or Ogdhl)

21. Succinate--CoA ligase (GDP-forming), EC 6.2.1.4
   CoA + succinate + gtp c10h12n5o14p3 <=> phosphate + succinyl-coa + gdp c10h12n5o11p2  (mitochondrion)
   Genes: Suclg1 and Suclg2

22. Succinate--CoA ligase (ADP-forming), EC 6.2.1.5
   CoA + succinate + atp c10h12n5o13p3 <=> adp c10h12n5o10p2 + phosphate + succinyl-coa  (mitochondrion)
   Genes: Suclg1 and Sucla2

23. Isocitrate dehydrogenase (NADP+)
   NADP+ + isocitrate <=> 2-oxoglutarate + co2 + NADPH  (mitochondrion)
   Genes: Idh2 or LOC100764431

24. L-Alanine:2-oxoglutarate aminotransferase Glutamate metabolism / Alanine and aspartate metabolism EC:2.6.1.2
   l-alanine + 2-oxoglutarate <=> pyruvate + l-glutamate(1-)  (mitochondrion)
   Genes: Gpt2

Genes: Aco1, Aco2, Idh1, LOC100761102, Dld, LOC113833384, Dlst, Ogdh, Ogdhl, Cs, Fh, Idh3a, Idh3b, Idh3g, LOC100772968, Idh2, LOC100764431, Mdh1b, Mdh1, Mdh2, Gpt2, Sdha, Sdhb, Sdhc, Sdhd, Suclg1, Suclg2, Sucla2

Subsystem: CITRIC ACID CYCLE